Benzoate degradation in Lactobacillus delbrueckii subsp. lactis
Subsystem of Lactobacillus delbrueckii subsp. lactis strain KCTC 3034 (Tjmoutinho/Lactobacillus), a genome-scale metabolic model of Lactobacillus delbrueckii subsp. lactis. It holds 3 reactions and 2 genes.
The model file names no subsystems; reactions are grouped by the subsystem or pathway that their identifiers have in BiGG, VMH, KEGG or MetaCyc, so a group may be only a fragment of its pathway.

- H+ + 4-Carboxymuconolactone => CO2 + 3-oxoadipate-enol-lactone in the cytosol. 4-Carboxymuconolactone carboxy-lyase (EC 4.1.1.44), encoded by 29397_._17_._peg_._1535.
- 2-Hydroxymuconate => 4-Oxalocrotonate in the cytosol. 4-oxalocrotonate tautomerase (EC 5.3.2.-, 5.3.2.6), encoded by 29397_._17_._peg_._500.
- H2O + NAD + CO2 + Quinol => NADH + O2 + 2 H+ + 4-Hydroxybenzoate in the cytosol. 4-hydroxybenzoate,NADH:oxygen oxidoreductase (1-hydroxylating, decarboxylating) (EC 1.14.13.64), no gene assigned.

Genes: 29397_._17_._peg_._1535, 29397_._17_._peg_._500